A KEGG organism pathway
Organism: Escherichia coli clone D i2 (Prokaryotes > Bacteria > Enterobacteria > Escherichia)
Derived from the reference map by orthology, which does not show that the pathway is active here.

Reactions
- Daidzin => Daidzein. Daidzin + H2O <=> Daidzein + beta-D-Glucose (R13051, EC 3.2.1.21). Catalysed by beta-glucosidase: bglX (i02_2463).
- Genistin => Genistein. Genistin + H2O <=> Genistein + beta-D-Glucose (R13052, EC 3.2.1.21). Catalysed by beta-glucosidase: bglX.
- Isoquercitrin => Quercetin. Isoquercitrin + H2O <=> Quercetin + beta-D-Glucose (R13065, EC 3.2.1.21). Catalysed by beta-glucosidase: bglX.
- Naringenin 7-O-beta-D-glucoside => Naringenin. Naringenin 7-O-beta-D-glucoside + H2O <=> Naringenin + beta-D-Glucose (R13081, EC 3.2.1.21). Catalysed by beta-glucosidase: bglX.

The pathway described above: Degradation of flavonoids - Escherichia coli clone D i2
KEGG pathway eld00946
Class: Metabolism > Biosynthesis of other secondary metabolites
